iMM1415 (pascalaldo/bigg_models_data): Fructose and Mannose Metabolism
Organism: Mus musculus
16 reactions and 29 genes.

reaction | equation | compartment | EC | gene rule | PMID
FK: Fucokinase | L-Fucose + ATP C10H12N5O13P3 -> L-Fucose 1-phosphate + H+ + ADP C10H12N5O10P2 | cytosol | 2.7.1.52 | Fcsk | -
F1PGT: Fucose-1-phosphate guanylyltransferase | L-Fucose 1-phosphate + H+ + GTP C10H12N5O14P3 <-> Diphosphate + GDP-L-fucose | cytosol | 2.7.7.30 | Fpgt | -
HEX4: Hexokinase (D-mannose:ATP) | D-Mannose + ATP C10H12N5O13P3 -> D-Mannose 6-phosphate + H+ + ADP C10H12N5O10P2 | cytosol | 2.7.1.1, 2.7.1.7 | (Hk1) or (Gck) or (Hk3) or (Gck) or (Hk1) or (Hk1) or (Hk1) or (Hk2) or (Hk1) or (Hkdc1) or (Gck) | -
MAN6PI: Mannose-6-phosphate isomerase | D-Mannose 6-phosphate <-> D-Fructose 6-phosphate | cytosol | 5.3.1.8 | Mpi | -
PFK26: 6 phosphofructo 2 kinase | D-Fructose 6-phosphate + ATP C10H12N5O13P3 -> D Fructose 2 6 bisphosphate C6H10O12P2 + H+ + ADP C10H12N5O10P2 | cytosol | 2.7.1.105 | (Pfkfb4) or (Pfkfb1) or (Pfkfb3) or (Pfkfb2) | -
FBP26: Fructose 2 6 bisphosphate 2 phosphatase | D Fructose 2 6 bisphosphate C6H10O12P2 + H2O -> Phosphate + D-Fructose 6-phosphate | cytosol | 3.1.3.46 | (Fbp1) or (Pfkfb4) or (Pfkfb1) or (Pfkfb3) or (Pfkfb2) or (Fbp2) | -
PMANM: Phosphomannomutase | D-Mannose 1-phosphate <-> D-Mannose 6-phosphate | cytosol | 5.4.2.8 | (Pmm1) or (Pgm2) or (Pmm2) | -
MAN1PT2: Mannose-1-phosphate guanylyltransferase (GDP) | D-Mannose 1-phosphate + GDP C10H12N5O11P2 + H+ -> Phosphate + GDP-D-mannose | cytosol | 2.7.7.22 | (Gmppa) or (Gmppa) or (Gmppb) or (Gmppb) | -
GMAND: GDP-D-mannose dehydratase | GDP-D-mannose -> GDP-4-dehydro-6-deoxy-D-mannose + H2O | cytosol | 4.2.1.47 | Gmds | -
GFUCS: GDP-L-fucose synthase | GDP-4-dehydro-6-deoxy-D-mannose + Nicotinamide adenine dinucleotide phosphate - reduced + H+ -> Nicotinamide adenine dinucleotide phosphate + GDP-L-fucose | cytosol | 1.1.1.271 | Gfus | -
SBTR: D sorbitol reductase | Nicotinamide adenine dinucleotide phosphate - reduced + D-Glucose + H+ -> D-Sorbitol + Nicotinamide adenine dinucleotide phosphate | cytosol | 1.1.1.19, 1.1.1.2, 1.1.1.21 | (Akr7a5) or (Akr1a1) or (Akr1b1) or (Akr1a1) | -
SBTD_D2: D sorbitol dehydrogenase  D fructose producing | D-Sorbitol + Nicotinamide adenine dinucleotide -> Nicotinamide adenine dinucleotide - reduced + D-Fructose + H+ | cytosol | 1.1.1.14, 1.1.1.15 | Sord | -
HEX7: Hexokinase (D-fructose:ATP) | D-Fructose + ATP C10H12N5O13P3 -> D-Fructose 6-phosphate + ADP C10H12N5O10P2 + H+ | cytosol | 2.7.1.1, 2.7.1.4 | (Hk1) or (Gck) or (Hk1) or (Hk1) or (Hk3) or (Gck) or (Hk2) or (Gck) or (Hk1) or (Hkdc1) or (Hk1) | -
KHK: Ketohexokinase | D-Fructose + ATP C10H12N5O13P3 -> D-Fructose 1-phosphate + H+ + ADP C10H12N5O10P2 | cytosol | 2.7.1.3 | (Khk) or (Khk) | -
FBA2: D Fructose 1 phosphate D glyceraldehyde 3 phosphate lyase | D-Fructose 1-phosphate <-> Dihydroxyacetone phosphate + D-Glyceraldehyde | cytosol | 4.1.2.13 | (Aldoa) or (Aldoa) or (Aldoa) or (Aldob) or (Aldoc) | -
TRIOK: Triokinase | D-Glyceraldehyde + ATP C10H12N5O13P3 -> Glyceraldehyde 3-phosphate + H+ + ADP C10H12N5O10P2 | cytosol | 2.7.1.28 | - | -